KBase model GCF_000801275.2, a genome-scale metabolic model of Vibrio nigripulchritudo: subsystems with one or two reactions
The model file names no subsystems; reactions are grouped by the subsystem or pathway that their identifiers have in BiGG, VMH, KEGG or MetaCyc, so a group may be only a fragment of its pathway.

Biosynthesis of siderophore group nonribosomal peptides
- H2O + Isochorismate -> Pyruvate + 2,3-Dihydroxy-2,3-dihydrobenzoate in the cytosol. Isochorismate pyruvate-hydrolase (EC 3.3.2.1), encoded by VIBNI_RS26445 and VIBNI_RS10460 and VIBNI_RS20455.

Cysteine Metabolism
- H2O + ATP + GTP + Sulfate <-> Phosphate + PPi + GDP + H+ + APS in the cytosol. Sulfate adenyltransferase, encoded by VIBNI_RS14865 and VIBNI_RS14860.
- H2S2O3 + O-Acetyl-L-serine + trdrd -> Acetate + H+ + Sulfite + L-Cysteine + trdox in the cytosol. O3-acetyl-L-serine:thiosulfate 2-amino-2-carboxyethyltransferase (reducing, L-cysteine-forming) (EC 2.5.1.47, 2.5.1.49), encoded by VIBNI_RS12395.

S-adenosyl-L-methionine cycle I
- S-Ribosylhomocysteine -> Homocysteine + 4-5-dihydroxy-2-3-pentanedione in the cytosol. S-ribosylhomocysteine lyase (EC 4.4.1.21), encoded by VIBNI_RS00805.

glycerol-3-phosphate to cytochrome bo oxidase electron transfer
- Glycerol-3-phosphate + Ubiquinone-8 -> Glycerone-phosphate + Ubiquinol-8 in the cytosol. sn-glycerol 3-phosphate:ubiquinone-8 oxidoreductase (EC 1.1.5.3, 1.1.99.5), encoded by VIBNI_RS26515.
- Glycerol-3-phosphate + 2-Demethylmenaquinone 8 -> Glycerone-phosphate + 2-Demethylmenaquinol 8 in the cytosol. anaerobic glycerol-3-phosphate dehydrogenase (EC 1.1.5.3, 1.1.99.5), encoded by VIBNI_RS26515.

superpathway of (Kdo)2-lipid A biosynthesis
- D-Arabinose5-phosphate <-> D-Ribulose5-phosphate in the cytosol. D-arabinose-5-phosphate aldose-ketose-isomerase (EC 5.3.1.13), encoded by VIBNI_RS14040.

(aminomethyl)phosphonate degradation
- H2O + PPi -> 2 Phosphate + H+ in the cytosol. diphosphate phosphohydrolase (EC 3.6.1.1), encoded by VIBNI_RS06385 or VIBNI_RS14520.

Lipid A-core biosynthesis (E. coli K-12)
- 3 H+ + kdo2-lipid a + ADP-L-glycero-D-manno-heptose <-> ADP + heptosyl-kdo2-lipidA in the cytosol. heptosyltransferase I (LPS core synthesis) (EC 2.4.-.-), encoded by VIBNI_RS17560.
- ADP-L-glycero-D-manno-heptose + heptosyl-kdo2-lipidA <-> ADP + heptosyl-heptosyl-kdo2-lipidA in the cytosol. heptosyltransferase II (LPS core synthesis) (EC 2.-.-.-), encoded by VIBNI_RS17570 and VIBNI_RS17530.

Tryptophan metabolism
- O2 + L-Tryptophan -> H2O + CO2 + Indole-3-acetamide in the cytosol. L-Tryptophan:oxygen 2-oxidoreductase(decarboxylating) (EC 1.13.12.3), encoded by VIBNI_RS19090.
- H2O + L-Tryptophan -> NH3 + Pyruvate + indol in the cytosol. L-tryptophan indole-lyase (deaminating; pyruvate-forming) (EC 4.1.99.1), encoded by VIBNI_RS01290.

Purine and Pyrimidine Biosynthesis
- S-Dihydroorotate + Menaquinone 8 -> Orotate + Menaquinol 8 in the cytosol. dihydroorotic acid (menaquinone-8) (EC 1.3.3.1), encoded by VIBNI_RS08495 and VIBNI_RS06380.

poly(ribitol phosphate) wall teichoic acid biosynthesis I (B. subtilis)
- UDP-N-acetyl-D-mannosamine + Undecaprenyl diphospho N-acetyl-glucosamine <-> UDP + N-Acetyl-beta-D-mannosaminyl-1,4-N-acetyl-D- glucosaminyldiphosphoundecaprenol in the cytosol. UDP-N-acetyl-D-mannosamine:N-acetyl-beta-D-glucosaminyldiphosphoundecaprenol beta-1,4-N-acetylmannosaminyltransferase (EC 2.4.1.187), encoded by VIBNI_RS26050.

Cyanoamino acid metabolism
- L-Glutamate + L-3-Cyanoalanine <-> H2O + gamma-Glutamyl-beta-cyanoalanine in the cytosol. (5-Glutamyl)-peptide:amino-acid 5-glutamyltransferase (EC 2.3.2.2), encoded by VIBNI_RS18115 and VIBNI_RS27420.

Teichoic acid biosynthesis
- Isopentenyldiphosphate + all-trans-Hexaprenyl diphosphate -> PPi + H+ + all-trans-Heptaprenyl diphosphate in the cytosol. trans-hexaprenyltranstransferase (EC 2.5.1.-, 2.5.1.30), encoded by VIBNI_RS13905.

superpathway of phospholipid biosynthesis I (bacteria)
- Glycerol-3-phosphate + strcoa -> CoA + 1-octadecanoyl-sn-glycerol 3-phosphate in the cytosol. acyl-CoA:sn-glycerol-3-phosphate 1-O-acyltransferase (EC 2.3.1.15), encoded by VIBNI_RS16000 or (VIBNI_RS13605 and VIBNI_RS11175).

Carbon fixation in photosynthetic organisms
- Sedoheptulose 1,7-bisphosphate <-> Glycerone-phosphate + D-Erythrose4-phosphate in the cytosol. Sedoheptulose 1,7-bisphosphate D-glyceraldehyde-3-phosphate-lyase (EC 4.1.2.-, 4.1.2.13), encoded by VIBNI_RS00445 and VIBNI_RS02350 and VIBNI_RS10220.
- D-fructose-6-phosphate + Glyceraldehyde3-phosphate <-> D-Xylulose5-phosphate + D-Erythrose4-phosphate in the cytosol. D-Fructose 6-phosphate:D-glyceraldehyde-3-phosphate glycolaldehyde transferase (EC 2.2.1.1), encoded by (VIBNI_RS23375 and VIBNI_RS00425) or (VIBNI_RS25745 and VIBNI_RS03295 and VIBNI_RS02155) or (VIBNI_RS03290 and VIBNI_RS02150 and VIBNI_RS25750).

Peptidoglycan Metabolism
- ATP + NH3 + Undecaprenyl-diphospho-N-acetylmuramoyl-(N-acetylglucosamine)-L-alanyl-D-glutamyl-L-lysyl-D-alanyl-D-alanine -> ADP + Phosphate + H+ + Undecaprenyl-diphospho-N-acetylmuramoyl-(N-acetylglucosamine)-L-alanyl-D-glutaminyl-L-lysyl-D-alanyl-D-alanine in the cytosol. Undecaprenyl-diphospho-N-acetylmuramoyl-(N-acetylglucosamine)- (EC 6.3.1.2), encoded by VIBNI_RS16545.

Lipoic acid metabolism
- ATP + Lipoate <-> PPi + Lipoyl-AMP in the cytosol. ATP:lipoate adenylyltransferase (EC 2.7.7.63), encoded by VIBNI_RS02995 and VIBNI_RS02430.

superoxide radicals degradation
- 2 H+ + 2 O2- -> O2 + H2O2 in the cytosol. Superoxide:superoxide oxidoreductase (EC 1.15.1.1), encoded by VIBNI_RS15485 or VIBNI_RS04300.

superpathway of chorismate metabolism
- H2O + GTP -> Formate + H+ + 7,8-Dihydroneopterin 3'-triphosphate in the cytosol. GTP 7,8-8,9-dihydrolase (EC 3.5.4.16), encoded by VIBNI_RS23430.
- 1-4-Dihydroxy-2-naphthoate + Farnesylfarnesylgeraniol -> CO2 + PPi + 2-Demethylmenaquinol 8 in the cytosol. 1,4-dihydroxy-2-naphthoate octaprenyltransferase (EC 2.5.1.74), no gene assigned.

choline-O-sulfate degradation
- H2O + Choline sulfate -> Sulfate + H+ + Choline in the cytosol. Choline sulfate sulfohydrolase (EC 3.1.6.6), encoded by VIBNI_RS21930.

Citric Acid Cycle
- Fumarate + Menaquinol 8 <-> Succinate + Menaquinone 8 in the cytosol. fumarate reductase (EC 1.3.99.1), encoded by (VIBNI_RS15370 and VIBNI_RS12120) or (VIBNI_RS15385 and VIBNI_RS15380 and VIBNI_RS12130 and VIBNI_RS12125) or (VIBNI_RS15375 and VIBNI_RS15370 and VIBNI_RS12115 and VIBNI_RS12120).
- Fumarate + 2-Demethylmenaquinol 8 <-> Succinate + 2-Demethylmenaquinone 8 in the cytosol. fumarate reductase (EC 1.3.99.1), encoded by (VIBNI_RS15370 and VIBNI_RS12120) or (VIBNI_RS15385 and VIBNI_RS15380 and VIBNI_RS12130 and VIBNI_RS12125) or (VIBNI_RS15375 and VIBNI_RS15370 and VIBNI_RS12115 and VIBNI_RS12120).

rubber biosynthesis
- Isopentenyldiphosphate + Farnesyldiphosphate -> PPi + H+ + trans,trans,cis-Geranylgeranyl diphosphate in the cytosol. Farnesyl diphosphate:Isopentenyl diphosphate farnesyl cistransferase (EC 2.5.1.-), encoded by VIBNI_RS11815.

Alanine and Aspartate Metabolism
- H2O + FAD + H+ + D-Alanine <-> NH3 + Pyruvate + FADH2 in the cytosol. D-Amino acid dehydrogenase (EC 1.4.99.1), encoded by VIBNI_RS13135 and VIBNI_RS22510.

Lipids
- NADH + H+ + (2E)-Hexadecenoyl-CoA -> NAD + Palmitoyl-CoA in the cytosol. acyl-CoA dehydrogenase (hexadecanoyl-CoA), encoded by VIBNI_RS05325.

Benzoate degradation
- O2 + Protocatechuate -> 2 H+ + 3-Carboxy-cis,cis-muconate in the cytosol. Protocatechuate:oxygen 3,4-oxidoreductase (decyclizing) (EC 1.13.11.3), encoded by VIBNI_RS19830.
- H2O + 3-oxoadipate-enol-lactone -> H+ + 3-Oxoadipate in the cytosol. 4-Carboxymethylbut-3-en-4-olide enol-lactonohydrolase (EC 3.1.1.24), encoded by VIBNI_RS13610.

heterolactic fermentation
- NAD + 6-Phospho-D-gluconate <-> NADH + CO2 + D-Ribulose5-phosphate in the cytosol. rxn11040 (EC 1.1.1.343, 1.1.1.44), encoded by VIBNI_RS27030 and VIBNI_RS23145.

ATP biosynthesis
- ADP [cytosol] + Phosphate [cytosol] + 4 H+ [extracellular space] <-> H2O [cytosol] + ATP [cytosol] + 3 H+ [cytosol]. F(1)-ATPase (EC 3.6.3.14, 7.1.2.2), encoded by VIBNI_RS18425 and VIBNI_RS18410 and VIBNI_RS18415 and VIBNI_RS09765 and VIBNI_RS18420 and VIBNI_RS18450 and VIBNI_RS18430.

Carbohydrates and related molecules
- H2O + Salicin-6P -> D-glucose-6-phosphate + Saligenin in the cytosol. 6-phospho-beta-glucosidase, encoded by VIBNI_RS14465.

adenosylcobalamin biosynthesis II (aerobic)
- S-Adenosyl-L-methionine + UroporphyrinogenIII <-> S-Adenosyl-homocysteine + H+ + Precorrin 1 in the cytosol. S-adenosyl-L-methionine:uroporphyrinogen-III C-methyltransferase (EC 2.1.1.107), encoded by VIBNI_RS19410 and VIBNI_RS14870 and VIBNI_RS28545.
- S-Adenosyl-L-methionine + Precorrin 1 <-> S-Adenosyl-homocysteine + Precorrin 2 in the cytosol. S-adenosyl-L-methionine:precorrin-1 C-methyltransferase (EC 2.1.1.107), encoded by VIBNI_RS19410 and VIBNI_RS14870 and VIBNI_RS28545.

D-Alanine metabolism
- L-Alanine <-> D-Alanine in the cytosol. alanine racemase (EC 5.1.1.1), encoded by VIBNI_RS10110 and VIBNI_RS16900.
- ATP + 2 D-Alanine -> ADP + Phosphate + H+ + Ala-Ala in the cytosol. D-AlanineD-Alanine ligase (ADP-forming) (EC 6.3.2.4), no gene assigned.

Butanoate metabolism
- ATP + CoA + Acetoacetate -> PPi + AMP + H+ + Acetoacetyl-CoA in the cytosol. Acetoacetate:CoA ligase (AMP-forming) (EC 6.2.1.16), encoded by (VIBNI_RS24870 and VIBNI_RS05890) or (VIBNI_RS11930 and VIBNI_RS17700 and VIBNI_RS13735 and VIBNI_RS08950 and VIBNI_RS02510).

superpathway of methylglyoxal degradation
- D-Lactate + Ubiquinone-8 -> Pyruvate + Ubiquinol-8 in the cytosol. D-lactate dehydrogenase (EC 1.1.-.-, 1.1.2.4, 1.1.5.-), encoded by VIBNI_RS08915 and VIBNI_RS24365.

aerobic respiration I (cytochrome c)
- NADH + H+ + Ubiquinone-8 -> NAD + Ubiquinol-8 in the cytosol. dihydronicotinamide adenine dinucleotide-coenzyme Q reductase (EC 1.6.5.2, 1.6.5.3, 1.6.5.9), encoded by VIBNI_RS05145.
- Succinate + Ubiquinone-8 <-> Fumarate + Ubiquinol-8 in the cytosol. fumarate reductase complex (i.e. FRD, involved in anaerobic respiration, repressed in aerobic respiration) (EC 1.3.5.1, 1.3.99.1), encoded by (VIBNI_RS15370 and VIBNI_RS12120) or (VIBNI_RS15385 and VIBNI_RS15380 and VIBNI_RS12130 and VIBNI_RS12125) or (VIBNI_RS15375 and VIBNI_RS15370 and VIBNI_RS12115 and VIBNI_RS12120).

Synthesis and degradation of ketone bodies
- NAD + (R)-3-Hydroxybutanoate <-> NADH + H+ + Acetoacetate in the cytosol. (R)-3-Hydroxybutanoate:NAD+ oxidoreductase (EC 1.1.1.30), encoded by VIBNI_RS10345 and VIBNI_RS05790.
- Succinyl-CoA + Acetoacetate <-> Succinate + Acetoacetyl-CoA in the cytosol. succinyl-CoA:acetoacetate CoA-transferase (EC 2.8.3.5), encoded by VIBNI_RS20805 and VIBNI_RS20810.

acetoin degradation
- NAD + CoA + ACTN <-> NADH + Acetyl-CoA + H+ + Acetaldehyde in the cytosol. acetyl-CoA:acetoin O-acetyltransferase (EC 2.3.1.190), encoded by VIBNI_RS02340 and VIBNI_RS04220 and VIBNI_RS04225 and VIBNI_RS02335 and VIBNI_RS04230.

ophiobolin F biosynthesis
- Isopentenyldiphosphate + Geranylgeranyl diphosphate -> PPi + H+ + pendp in the cytosol. geranylgeranyl-diphosphate:isopentenyl-diphosphate transtransferase (EC 2.5.1.81), encoded by VIBNI_RS13905.

Quinone Biosynthesis
- Isopentenyldiphosphate + pendp -> PPi + H+ + all-trans-Hexaprenyl diphosphate in the cytosol. PPTT (EC 2.5.1.-, 2.5.1.33), encoded by VIBNI_RS13905.

pyruvate fermentation to hexanol (engineered)
- NADH + H+ + (2E)-Hexenoyl-CoA -> NAD + Hexanoyl-CoA in the cytosol. trans-2-hexenoyl-CoA  reductase (NAD+) (EC 1.3.1.44), encoded by VIBNI_RS05325.

long-chain fatty acid activation
- ATP + CoA + ocdca -> PPi + AMP + H+ + strcoa in the cytosol. acyl-coenzyme A ligase (EC 6.2.1.3), encoded by VIBNI_RS11930 and VIBNI_RS17700 and VIBNI_RS13735 and VIBNI_RS08950 and VIBNI_RS02510.
- ATP + CoA + Myristic acid -> PPi + AMP + H+ + Myristoyl-CoA in the cytosol. acyl-coenzyme A ligase (EC 6.2.1.3), encoded by VIBNI_RS11930 and VIBNI_RS17700 and VIBNI_RS13735 and VIBNI_RS08950 and VIBNI_RS02510.

Methionine and cysteine metabolism
- Succinate + H+ + Cystathionine <-> L-Cysteine + O-Succinyl-L-homoserine in the cytosol. O-Succinyl-L-homoserine succinate-lyase (adding cysteine) (EC 2.5.1.48), encoded by VIBNI_RS17160.

L-valine degradation I
- FADH2 + Methacrylyl-CoA -> FAD + H+ + Isobutyryl-CoA in the cytosol. isobutyryl-CoA dehydrogenase (EC 1.3.8.-), encoded by VIBNI_RS04575.

Valine, leucine, and isoleucine metabolism
- NAD + 3-Hydroxyisobutyrate <-> NADH + H+ + 3-Oxo-2-methylpropanoate in the cytosol. 3-Hydroxy-2-methylpropanoate:NAD+ oxidoreductase (EC 1.1.1.31), encoded by (VIBNI_RS04560 and VIBNI_RS04105) or (VIBNI_RS00155 and VIBNI_RS03710).
- NAD + 2-Isopropylmalate -> NADH + CO2 + 4MOP in the cytosol. 3-isopropylmalate dehydrogenase, no gene assigned.

Carbon fixation pathways in prokaryotes
- Fumarate + FADH2 -> FAD + Succinate + H+ in the cytosol. Succinate:(acceptor) oxidoreductase (EC 1.3.99.1), encoded by VIBNI_RS12130 or VIBNI_RS12125 or (VIBNI_RS15375 and VIBNI_RS15370 and VIBNI_RS12115 and VIBNI_RS12120) or VIBNI_RS15385 or VIBNI_RS15380.

superpathway of cytosolic glycolysis (plants), pyruvate dehydrogenase and TCA cycle
- NAD + CoA + 2-Oxoglutarate <-> NADH + CO2 + Succinyl-CoA in the cytosol. 2-Oxoglutarate dehydrogenase complex (EC 1.2.1.M9, 1.2.4.2, 1.8.1.4), encoded by VIBNI_RS12110 or VIBNI_RS12105.

Channel-type facilitator
- H+ [extracellular space] + K+ [cytosol] <-> H+ [cytosol] + K+ [extracellular space]. potassium transport out via proton antiport (EC 2.A.37.-.-), encoded by (VIBNI_RS18310 and VIBNI_RS00165) or VIBNI_RS18305.

Inositol Metabolism
- H2O + DKDI -> H+ + DKH in the cytosol. rxn03931 (EC 3.7.1.-), encoded by VIBNI_RS10200.

Nucleotide Metabolism
- AMP + Triphosphate <-> ADP + PPi in the cytosol. adenylate kinase (Inorganic triphosphate), encoded by VIBNI_RS12285.

Aminobenzoate degradation
- H2O + 4-Nitrophenyl phosphate -> Phosphate + PNP in the cytosol. 4-Nitrophenyl phosphate phosphohydrolase (EC 3.1.3.1, 3.1.3.2, 3.1.3.41), encoded by VIBNI_RS04735 and VIBNI_RS25970 and VIBNI_RS17110 and VIBNI_RS02450 and VIBNI_RS03715.

superpathway of histidine, purine, and pyrimidine biosynthesis
- S-Dihydroorotate + Ubiquinone-8 -> Orotate + Ubiquinol-8 in the cytosol. (S)-dihydroorotate:quinone oxidoreductase (EC 1.3.3.1, 1.3.5.2), encoded by VIBNI_RS06380 and VIBNI_RS08495.

Transport, Outer Membrane Porin
- K+ [extracellular space] <-> K+ [cytosol]. Potassium uptake (EC 1.A.1.-.-), encoded by VIBNI_RS19135.

Respiration
- NADP + H+ + Reducedferredoxin <-> NADPH + Oxidizedferredoxin in the cytosol. Ferredoxin:NADP+ oxidoreductase (EC 1.18.1.2), encoded by VIBNI_RS20885.

sedoheptulose bisphosphate bypass
- ATP + Sedoheptulose7-phosphate <-> ADP + H+ + Sedoheptulose 1,7-bisphosphate in the cytosol. ATP:Sedoheptulose 7-phosphate 1-phosphotransferase (EC 2.7.1.11), encoded by VIBNI_RS15450.

pyruvate fermentation to ethanol II
- Pyruvate + H+ <-> CO2 + Acetaldehyde in the cytosol. pyruvate carboxy-lyase (acetaldehyde-forming) (EC 4.1.1.1), encoded by VIBNI_RS19085.

superpathway of purine nucleotides de novo biosynthesis II
- ATP + Formate + GAR -> ADP + Phosphate + H+ + N-Formyl-GAR in the cytosol. glycinamide ribonucleotide transformylase (EC 2.1.2.-), encoded by VIBNI_RS06770.

pentose phosphate pathway (oxidative branch) I
- NADP + D-glucose-6-phosphate <-> NADPH + H+ + 6-phospho-D-glucono-1-5-lactone in the cytosol. D-glucose-6-phosphate:NADP+ 1-oxidoreductase (EC 1.1.1.363, 1.1.1.49), encoded by VIBNI_RS27040.

beta-alanine biosynthesis II
- ATP + CoA + Propionate <-> PPi + AMP + H+ + Propionyl-CoA in the cytosol. Propanoate:CoA ligase (AMP-forming) (EC 6.2.1.1, 6.2.1.17), encoded by VIBNI_RS08685.

Transport, periplasmatic
- Phosphoenolpyruvate [cytosol] + CELB [extracellular space] <-> Pyruvate [cytosol] + cellobiose 6-phoshate [cytosol]. cellobiose transport via PEP:Pyr PTS, encoded by (VIBNI_RS14470 and VIBNI_RS14475) or VIBNI_RS14480.

Fatty acid activation
- ATP + CoA + octadecenoate -> PPi + AMP + Octadecenoyl-CoA in the cytosol. fatty-acid--CoA ligase (octadecenoate), encoded by VIBNI_RS11930 and VIBNI_RS17700 and VIBNI_RS13735 and VIBNI_RS08950 and VIBNI_RS02510.

L-lysine biosynthesis I
- Pyruvate + L-Aspartate4-semialdehyde -> 2 H2O + H+ + Dihydrodipicolinate in the cytosol. L-Aspartate-4-semialdehyde hydro-lyase (adding pyruvate and cyclizing) (EC 4.2.1.52), no gene assigned.

Fatty acid synthesis
- 15 NADPH + Acetyl-CoA + 22 H+ + 8 Malonyl-CoA -> 7 H2O + 15 NADP + 9 CoA + 8 CO2 + octadecenoate in the cytosol. b-ketoacyl synthetase (n-C18:1), no gene assigned.